# Other types of O-glycan biosynthesis - Corynebacterium ulcerans 210931
KEGG pathway cuq00514
Organism: Corynebacterium ulcerans 210931 (Prokaryotes > Bacteria > Actinomycetota > Corynebacterium)
Genes are placed on KEGG's reference pathway by orthology. The organism may not use every step.
Class: Metabolism > Glycan biosynthesis and metabolism

[Reactions]
  Dolichyl phosphate D-mannose + [Protein]-L-serine <=> Dolichyl phosphate + G13027 (R07620, EC 2.4.1.109). Catalysed by dolichyl-phosphate-mannose-protein mannosyltransferase: Cul210931_0718.
